Lipopolysaccharide Biosynthesis / Recycling in Achromobacter xylosoxidans
Subsystem of Achromobacter xylosoxidans GCA_001957065.1 (cristalzucsd/Achromobacter_xylosoxidans), a genome-scale metabolic model of Achromobacter xylosoxidans. It holds 41 reactions and 34 genes.
The model file names no subsystems; reactions are grouped by the subsystem or pathway that their identifiers have in BiGG, VMH, KEGG or MetaCyc, so a group may be only a fragment of its pathway.

1. Glucosyltransferase I (LPS core synthesis) (GLCTR1)
   Inner core oligosaccharide lipid A (E coli) + UDPglucose -> H+ + Glucosyl-inner core oligosaccharide lipid A + UDP  (cytoplasm)
   Genes: G_OMG87963__46__1
   MetaNetX MNXR143137

2. Glucosyltransferase III (LPS core synthesis) (GLCTR3)
   Glucosyl-galactosyl-glucosyl-inner core oligosaccharide lipid A + UDPglucose -> H+ + Glucosyl-glucosyl-galactosyl-glucosyl-inner core oligosaccharide lipid A + UDP  (cytoplasm)
   Genes: G_OMG87965__46__1
   MetaNetX MNXR143139

3. Heptosyltransferase IV (LPS core synthesis) (HEPT4), EC 2.4.1.56
   ADP-L-glycero-D-manno-heptose + Glucosyl-glucosyl-galactosyl-glucosyl-inner core oligosaccharide lipid A -> H+ + ADP + Core oligosaccharide lipid A  (cytoplasm)
   Genes: G_OMG85150__46__1
   MetaNetX MNXR100607

4. Core oligosaccharide lipid A transport via ABC system (periplasm) (COLIPAabcpp)
   ATP [cytoplasm] + H2O [cytoplasm] + Core oligosaccharide lipid A [cytoplasm] -> H+ [cytoplasm] + ADP [cytoplasm] + Phosphate [cytoplasm] + Core oligosaccharide lipid A [periplasm]
   Genes: G_OMG87970__46__1
   MetaNetX MNXR96844

5. Core oligosaccharide lipid A transport via ABC system (periplasm to extracellular) (COLIPAabctex)
   ATP [cytoplasm] + Core oligosaccharide lipid A [periplasm] + H2O [cytoplasm] -> H+ [cytoplasm] + ADP [cytoplasm] + Phosphate [cytoplasm] + Core oligosaccharide lipid A [extracellular]
   Genes: (G_OMG90022__46__1 or G_OMG90022__46__1) and G_OMG92918__46__1 and G_OMG92917__46__1 and G_OMG77921__46__1 and G_OMG82083__46__1 and G_OMG92916__46__1 and G_OMG80777__46__1
   MetaNetX MNXR96845

6. Core oligosaccharide lipid A:hexadecanoate transferase (n-C16:0) (extracellular membrane) (LIPAHT2ex)
   H+ + Core oligosaccharide lipid A + Hexadecanoate (n-C16:0) -> Hepta-acylated core oligosaccharide lipid A (E. coli) + H2O  (extracellular)
   Genes: G_OMG80692__46__1
   MetaNetX MNXR101078

7. Enterobacterial common antigen transferase (flippase, cytoplasm to periplasm) (ECAtpp)
   Undecaprenyl-diphospho N-acetylglucosamine-N-acetylmannosaminuronate-N-acetamido-4,6-dideoxy-D-galactose [cytoplasm] -> Undecaprenyl-diphospho N-acetylglucosamine-N-acetylmannosaminuronate-N-acetamido-4,6-dideoxy-D-galactose [periplasm]
   Genes: G_OMG92999__46__1
   MetaNetX MNXR97878

8. KDO(2)-lipid IV A transport via ABC system (periplasm to extracellular) (K2L4Aabctex)
   ATP [cytoplasm] + KDO(2)-lipid IV(A) [periplasm] + H2O [cytoplasm] -> H+ [cytoplasm] + ADP [cytoplasm] + Phosphate [cytoplasm] + KDO(2)-lipid IV(A) [extracellular]
   Genes: G_OMG92918__46__1
   MetaNetX MNXR100900

9. Arabinose modified core oligosaccharide lipid A transport via ABC system (periplasm to extracellular) (ACOLIPAabctex)
   ATP [cytoplasm] + 4-Amino-4-deoxy-L-arabinose modified core oligosaccharide lipid A [periplasm] + H2O [cytoplasm] -> H+ [cytoplasm] + ADP [cytoplasm] + Phosphate [cytoplasm] + 4-Amino-4-deoxy-L-arabinose modified core oligosaccharide lipid A [extracellular]
   Genes: G_OMG92918__46__1
   MetaNetX MNXR95378

10. Enterobacterial common antigen (x4) core oligosaccharide lipid A transport via ABC system (periplasm to extracellular) (ECA4COLIPAabctex)
   ATP [cytoplasm] + (enterobacterial common antigen)x4 core oligosaccharide lipid A [periplasm] + H2O [cytoplasm] -> H+ [cytoplasm] + ADP [cytoplasm] + Phosphate [cytoplasm] + (enterobacterial common antigen)x4 core oligosaccharide lipid A [extracellular]
   Genes: G_OMG87793__46__1
   MetaNetX MNXR97871

11. Core oligosaccharide lipid A diphosphate transport via ABC system (periplasm to extracellular) (COLIPAPabctex)
   Core oligosaccharide lipid A diphosphate [periplasm] + ATP [cytoplasm] + H2O [cytoplasm] -> H+ [cytoplasm] + ADP [cytoplasm] + Phosphate [cytoplasm] + Core oligosaccharide lipid A diphosphate [extracellular]
   Genes: G_OMG92918__46__1
   MetaNetX MNXR96843

12. Sedoheptulose 7-phosphate isomerase (S7PI), EC 5.3.1.28
   Sedoheptulose 7-phosphate -> D-Glycero-D-manno-heptose 7-phosphate  (cytoplasm)
   Genes: G_OMG92928__46__1
   KEGG R05645, R09768; MetaNetX MNXR139387

13. D-glycero-D-manno-heptose 7-phosphate kinase (GMHEPK)
   ATP + D-Glycero-D-manno-heptose 7-phosphate -> H+ + ADP + D-Glycero-D-manno-heptose 1,7-bisphosphate  (cytoplasm)
   Genes: G_OMG87711__46__1
   MetaNetX MNXR143147

14. D-glycero-D-manno-heptose 1,7-bisphosphate phosphatase (GMHEPPA)
   H2O + D-Glycero-D-manno-heptose 1,7-bisphosphate -> Phosphate + D-Glycero-D-manno-heptose 1-phosphate  (cytoplasm)
   Genes: G_OMG80787__46__1
   MetaNetX MNXR100380

15. D-glycero-D-manno-hepose 1-phosphate adenyltransferase (GMHEPAT), EC 2.7.7.70
   H+ + ATP + D-Glycero-D-manno-heptose 1-phosphate -> Diphosphate + ADP-D-glycero-D-manno-heptose  (cytoplasm)
   Genes: G_OMG93608__46__1 or G_OMG87711__46__1
   Rhea 27468, 27466; KEGG R05644; MetaNetX MNXR100378

16. ADP-D-glycero-D-manno-heptose epimerase (AGMHE), EC 5.1.3.20
   ADP-D-glycero-D-manno-heptose -> ADP-L-glycero-D-manno-heptose  (cytoplasm)
   Genes: G_OMG87712__46__1
   Rhea 17579, 17578; KEGG R05176; MetaNetX MNXR95551

17. Heptosyltransferase I (LPS core synthesis) (HEPT1), EC 2.4
   ADP-L-glycero-D-manno-heptose + KDO(2)-lipid (A) -> H+ + Heptosyl-kdo2-lipidA + ADP  (cytoplasm)
   Genes: G_OMG93059__46__1
   Rhea 28404, 28405; MetaNetX MNXR100602

18. Heptosyltransferase III (LPS core synthesis) (HEPT3)
   ADP-L-glycero-D-manno-heptose + Phospho-heptosyl-heptosyl-kdo2-lipidA -> Heptosyl-phospho-heptosyl-heptosyl-kdo2-lipidA + H+ + ADP  (cytoplasm)
   Genes: G_OMG93059__46__1
   MetaNetX MNXR100606

19. Undecaprenyl phosphate-L-Ara4FN transferase (UPLA4FNT)
   Uridine 5''-diphospho-{beta}-4-deoxy-4-formamido-L-arabinose + Undecaprenyl phosphate -> Undecaprenyl phosphate-4-amino-4-formyl-L-arabinose + UDP  (cytoplasm)
   Genes: G_OMG76715__46__1
   MetaNetX MNXR105133

20. Phosphoethanolamine lipid A transport via ABC system (periplasm to extracellular) (ENLIPAabctex)
   ATP [cytoplasm] + Phosphoethanolamine KDO(2)-lipid (A) [periplasm] + H2O [cytoplasm] -> H+ [cytoplasm] + ADP [cytoplasm] + Phosphate [cytoplasm] + Phosphoethanolamine KDO(2)-lipid (A) [extracellular]
   Genes: G_OMG93216__46__1
   MetaNetX MNXR97922

21. O16 antigen (x4) core oligosaccharide lipid A transport via ABC system (periplasm to extracellular) (O16A4COLIPAabctex)
   ATP [cytoplasm] + H2O [cytoplasm] + (O16 antigen)x4 core oligosaccharide lipid A [periplasm] -> H+ [cytoplasm] + (O16 antigen)x4 core oligosaccharide lipid A [extracellular] + ADP [cytoplasm] + Phosphate [cytoplasm]
   Genes: (G_OMG90022__46__1 or G_OMG90022__46__1) and G_OMG92918__46__1 and G_OMG92917__46__1 and G_OMG77921__46__1 and G_OMG82083__46__1 and G_OMG92916__46__1 and G_OMG80777__46__1
   MetaNetX MNXR102075

22. UDP-N-acetylglucosamine acyltransferase (UAGAAT), EC 2.3.1.129
   UDP-N-acetyl-D-glucosamine + (R)-3-Hydroxytetradecanoyl-[acyl-carrier protein] <-> UDP-3-O-(3-hydroxytetradecanoyl)-N-acetylglucosamine + Acyl carrier protein  (cytoplasm)
   Genes: G_OMG91420__46__1
   KEGG R04567; MetaNetX MNXR105028

23. UDP-3-O-acetylglucosamine deacetylase (UHGADA), EC 3.5.1.108
   UDP-3-O-(3-hydroxytetradecanoyl)-N-acetylglucosamine + H2O -> Acetate + UDP-3-O-(3-hydroxytetradecanoyl)-D-glucosamine  (cytoplasm)
   Genes: G_OMG80680__46__1
   Rhea 25212, 25209; KEGG R04587; MetaNetX MNXR105110

24. UDP-3-O-(3-hydroxymyristoyl)glucosamine acyltransferase (U23GAAT), EC 2.3.1.191
   UDP-3-O-(3-hydroxytetradecanoyl)-D-glucosamine + (R)-3-Hydroxytetradecanoyl-[acyl-carrier protein] -> H+ + UDP-2,3-bis(3-hydroxytetradecanoyl)glucosamine + Acyl carrier protein  (cytoplasm)
   Genes: G_OMG91418__46__1
   KEGG R04550; MetaNetX MNXR105007

25. UDP-sugar hydrolase (USHD), EC 3.6.1.54
   UDP-2,3-bis(3-hydroxytetradecanoyl)glucosamine + H2O -> 2 H+ + UMP + 2,3-Bis(3-hydroxytetradecanoyl)-beta-D-glucosaminyl 1-phosphate  (cytoplasm)
   Genes: G_OMG76069__46__1
   Rhea 25216, 25215; KEGG R04549; MetaNetX MNXR105170

26. Lipid A disaccaride synthase (LPADSS), EC 2.4.1.182
   2,3-Bis(3-hydroxytetradecanoyl)-beta-D-glucosaminyl 1-phosphate + UDP-2,3-bis(3-hydroxytetradecanoyl)glucosamine -> H+ + Lipid A Disaccharide + UDP  (cytoplasm)
   Genes: G_OMG91421__46__1
   Rhea 22668, 22669; KEGG R04606; MetaNetX MNXR101119

27. Tetraacyldisaccharide 4'kinase (TDSK), EC 2.7.1.130
   ATP + Lipid A Disaccharide -> H+ + ADP + 2,3,2'3'-Tetrakis(beta-hydroxymyristoyl)-D-glucosaminyl-1,6-beta-D-glucosamine 1,4'-bisphosphate  (cytoplasm)
   Genes: G_OMG84877__46__1
   Rhea 20702, 20701; KEGG R04657; MetaNetX MNXR104762

28. 3-deoxy-D-manno-octulosonic acid transferase (MOAT), EC 2.4.99.12
   CMP-3-deoxy-D-manno-octulosonate + 2,3,2'3'-Tetrakis(beta-hydroxymyristoyl)-D-glucosaminyl-1,6-beta-D-glucosamine 1,4'-bisphosphate -> H+ + CMP + KDO-lipid IV(A)  (cytoplasm)
   Genes: G_OMG93058__46__1
   Rhea 28067, 28068; KEGG R04658; MetaNetX MNXR101683

29. 3-deoxy-D-manno-octulosonic acid transferase (MOAT2), EC 2.4.99.13
   CMP-3-deoxy-D-manno-octulosonate + KDO-lipid IV(A) -> H+ + CMP + KDO(2)-lipid IV(A)  (cytoplasm)
   Genes: G_OMG93058__46__1
   Rhea 28063, 28062; KEGG R05074, R06285; MetaNetX MNXR101684

30. Endotoxin Synthesis (lauroyl transferase) (EDTXS1), EC 2.3.1.241
   Dodecanoyl-ACP (n-C12:0ACP) + KDO(2)-lipid IV(A) -> KDO(2)-lipid IV(A) with laurate + Acyl carrier protein  (cytoplasm)
   Genes: G_OMG93010__46__1 or G_OMG93010__46__1
   MetaNetX MNXR97899

31. Endotoxin Synthesis (myristoyl transferase) (EDTXS2), EC 2.3.1.243
   KDO(2)-lipid IV(A) with laurate + Myristoyl-ACP (n-C14:0ACP) -> KDO(2)-lipid (A) + Acyl carrier protein  (cytoplasm)
   Genes: G_OMG93011__46__1
   MetaNetX MNXR97901

32. Lipid A transport via ABC system (periplasm) (LIPAabcpp)
   KDO(2)-lipid (A) [cytoplasm] + ATP [cytoplasm] + H2O [cytoplasm] -> H+ [cytoplasm] + ADP [cytoplasm] + Phosphate [cytoplasm] + KDO(2)-lipid (A) [periplasm]
   Genes: G_OMG87970__46__1
   Rhea 35251, 35254; MetaNetX MNXR101082

33. Lipid A transport via ABC system (periplasm to extracellular) (LIPAabctex)
   KDO(2)-lipid (A) [periplasm] + ATP [cytoplasm] + H2O [cytoplasm] -> H+ [cytoplasm] + ADP [cytoplasm] + Phosphate [cytoplasm] + KDO(2)-lipid (A) [extracellular]
   Genes: (G_OMG90022__46__1 or G_OMG90022__46__1) and G_OMG92918__46__1 and G_OMG92917__46__1 and G_OMG77921__46__1 and G_OMG82083__46__1 and G_OMG92916__46__1 and G_OMG80777__46__1
   MetaNetX MNXR101083

34. Lipid A:hexadecanoate transferase (n-C16:0) (extracellular membrane) (LIPAHTex)
   H+ + KDO(2)-lipid (A) + Hexadecanoate (n-C16:0) -> Hepta-acylated KDO(2)-lipid (A) + H2O  (extracellular)
   Genes: G_OMG80692__46__1
   MetaNetX MNXR101079

35. Endotoxin Synthesis (palmitoleoyl ACP) (EDTXS3)
   Cis-hexadec-9-enoyl-[acyl-carrier protein] (n-C16:1) + KDO(2)-lipid IV(A) -> KDO(2)-lipid IV(A) with palmitoleoyl + Acyl carrier protein  (cytoplasm)
   Genes: G_OMG93011__46__1
   MetaNetX MNXR97903

36. Endotoxin Synthesis (myristoyl transferase) (EDTXS4)
   KDO(2)-lipid IV(A) with palmitoleoyl + Myristoyl-ACP (n-C14:0ACP) -> Cold adapted KDO(2)-lipid (A) + Acyl carrier protein  (cytoplasm)
   Genes: G_OMG93011__46__1
   MetaNetX MNXR97904

37. Lipid (cold) A transport via ABC system (periplasm) (LIPACabcpp)
   ATP [cytoplasm] + H2O [cytoplasm] + Cold adapted KDO(2)-lipid (A) [cytoplasm] -> H+ [cytoplasm] + Cold adapted KDO(2)-lipid (A) [periplasm] + ADP [cytoplasm] + Phosphate [cytoplasm]
   Genes: G_OMG87970__46__1
   MetaNetX MNXR101077

38. Cold lipid A transport via ABC system (periplasm to extracellular) (CLIPAabctex)
   Cold adapted KDO(2)-lipid (A) [periplasm] + ATP [cytoplasm] + H2O [cytoplasm] -> H+ [cytoplasm] + ADP [cytoplasm] + Cold adapted KDO(2)-lipid (A) [extracellular] + Phosphate [cytoplasm]
   Genes: G_OMG92918__46__1
   MetaNetX MNXR96766

39. 3-deoxy -D-manno-octulosonic -acid 8-phosphate synthase (KDOPS), EC 2.5.1.55
   Phosphoenolpyruvate + H2O + D-Arabinose 5-phosphate -> Phosphate + 3-Deoxy-D-manno-octulosonate 8-phosphate  (cytoplasm)
   Genes: G_OMG90722__46__1
   Rhea 14054, 14053; KEGG R03254; MetaNetX MNXR141202

40. 3-deoxy-manno-octulosonate-8-phosphatase (KDOPP), EC 3.1.3.45
   H2O + 3-Deoxy-D-manno-octulosonate 8-phosphate -> Phosphate + 3-Deoxy-D-manno-2-octulosonate  (cytoplasm)
   Genes: G_OMG92915__46__1
   Rhea 11501, 11503; MetaNetX MNXR141191

41. 3-deoxy-manno-octulosonate cytidylyltransferase (KDOCT2), EC 2.7.7.38
   CTP + 3-Deoxy-D-manno-2-octulosonate -> Diphosphate + CMP-3-deoxy-D-manno-octulosonate  (cytoplasm)
   Genes: G_OMG84874__46__1
   Rhea 23449, 23448; MetaNetX MNXR100932